One subsystem of Path2Models BMID000000140680, a genome-scale metabolic model of Porphyromonas gingivalis (strain TDC60): 30 reactions and 38 genes.
The model assigns no subsystems; reactions are grouped by the KEGG pathway of their KEGG reaction, so a group may be only a fragment of its pathway. Arrows are two-way because the pipeline did not curate directions.

reaction | equation | compartment | EC | gene rule | PMID
GDP-L-fucose:NADP+ 4-oxidoreductase (3,5-epimerizing) | H(+) + GDP-4-dehydro-6-deoxy-alpha-D-mannose(2-) + NADPH <=> GDP-beta-L-fucose(2-) + NADP(+) | intracellular | 1.1.1.271 | PGTDC60_2191 or MetaCyc_GJTB_2246_MONOMER | -
UDP-N-acetylmuramate:NADP+ oxidoreductase | H(+) + UDP-N-acetyl-3-O-(1-carboxylatovinyl)-alpha-D-glucosamine + NADPH <=> NADP(+) + UDP-N-acetyl-alpha-D-muramate | intracellular | 1.1.1.158 | PGTDC60_2130 or MetaCyc_GJTB_2184_MONOMER | -
UDP-N-acetylmuramate:NADP+ oxidoreductase | H(+) + NADH(2-) + UDP-N-acetyl-3-O-(1-carboxylatovinyl)-alpha-D-glucosamine <=> UDP-N-acetyl-alpha-D-muramate + NAD(+) | intracellular | 1.1.1.158 | PGTDC60_2130 | -
UDP-glucose:NAD+ 6-oxidoreductase | H2O + UDP-D-glucose(2-) + 2 NAD(+) <=> 3 H(+) + 2 NADH(2-) + UDP-alpha-D-glucuronate(3-) | intracellular | 1.1.1.22 | PGTDC60_1069 or MetaCyc_GJTB_1093_MONOMER or MetaCyc_GJTB_2256_MONOMER | -
UDP-N-acetyl-D-mannosamine:NAD+ 1-oxidoreductase | H2O + 2 NAD(+) + UDP-N-acetyl-alpha-D-mannosamine <=> 3 H(+) + 2 NADH(2-) + UDP-N-acetyl-alpha-D-mannosaminouronate | intracellular | 1.1.1.336 | PGTDC60_0387 | -
R06894 | H2O + 2 NAD(+) + UDP-N-acetyl-alpha-D-galactosamine <=> 2 H(+) + H(+) + 2 NADH(2-) + UDP-N-2-acetamido-2-deoxy-alpha-D-glucuronate | intracellular | 1.1.1.- | PGTDC60_2201 | -
UDP-N-acetyl-2-amino-2-deoxy-alpha-D-glucuronate:NAD+ 3-oxidoreductase | H(+) + NADH(2-) + UDP-2-acetamido-2-deoxy-alpha-D-ribo-hex-3-uluronate <=> UDP-N-2-acetamido-2-deoxy-alpha-D-glucuronate + NAD(+) | intracellular | 1.1.1.-, 1.1.1.335 | PGTDC60_1302 | -
GDP-mannose 4,6-hydro-lyase (GDP-4-dehydro-6-deoxy-D-mannose-forming) | H2O + GDP-4-dehydro-6-deoxy-alpha-D-mannose(2-) <=> GDP-alpha-D-mannose | intracellular | 4.2.1.47 | PGTDC60_2192 or MetaCyc_GJTB_2247_MONOMER | -
GDP:D-mannose-1-phosphate guanylyltransferase | H(+) + GDP-alpha-D-mannose + phosphate <=> H(+) + GDP(2-) + alpha-D-mannose 1-phosphate(2-) | intracellular | 2.7.7.22 | MetaCyc_GJTB_2304_MONOMER | -
D-mannose 6-phosphate 1,6-phosphomutase | alpha-D-mannose 1-phosphate(2-) <=> D-mannopyranose 6-phosphate(2-) | intracellular | 5.4.2.8 | PGTDC60_1115 or MetaCyc_GJTB_286_MONOMER or MetaCyc_GJTB_1141_MONOMER | -
D-mannose-6-phosphate aldose-ketose-isomerase | beta-D-fructofuranose 6-phosphate(2-) <=> D-mannopyranose 6-phosphate(2-) | intracellular | 5.3.1.8 | PGTDC60_1584 or MetaCyc_GJTB_1626_MONOMER | -
GTP:alpha-D-mannose-1-phosphate guanylyltransferase | H(+) + GTP + alpha-D-mannose 1-phosphate(2-) <=> diphosphate(3-) + GDP-alpha-D-mannose | intracellular | 2.7.7.13 | MetaCyc_GJTB_2304_MONOMER | -
UTP:alpha-D-glucose-1-phosphate uridylyltransferase | H(+) + diphosphate(3-) + UDP-D-glucose(2-) <=> H(+) + UTP (3-) + alpha-D-glucose 1-phosphate(2-) | intracellular | 2.7.7.9 | MetaCyc_GJTB_753_MONOMER | -
UDP-glucose:alpha-D-galactose-1-phosphate uridylyltransferase | alpha-D-galactose 1-phosphate(2-) + UDP-D-glucose(2-) <=> alpha-D-glucose 1-phosphate(2-) + UDP-alpha-D-galactose | intracellular | 2.7.7.12 | - | -
ATP:alpha-D-glucose-1-phosphate adenylyltransferase | H(+) + ATP + alpha-D-glucose 1-phosphate(2-) <=> diphosphate(3-) + ADP-D-glucose | intracellular | 2.7.7.27 | MetaCyc_GJTB_753_MONOMER | -
alpha-D-Glucose 1-phosphate 1,6-phosphomutase | alpha-D-glucose 6-phosphate(2-) <=> alpha-D-glucose 1-phosphate(2-) | intracellular | 5.4.2.10, 5.4.2.2, 5.4.2.5, 5.4.2.6, 5.4.2.8 | MetaCyc_GJTB_286_MONOMER | -
UDP-glucose 4-epimerase | UDP-D-glucose(2-) <=> UDP-alpha-D-galactose | intracellular | 5.1.3.2 | PGTDC60_1463 or MetaCyc_GJTB_1502_MONOMER | -
ATP:D-galactose 1-phosphotransferase | H(+) + alpha-D-galactose 1-phosphate(2-) + ADP <=> ATP + D-galactopyranose | intracellular | 2.7.1.6 | PGTDC60_0671 | -
UDP-N-acetyl-D-glucosamine 2-epimerase | H2O + UDP-N-acetyl-alpha-D-glucosamine(2-) <=> H(+) + UDP + N-acetyl-alpha-D-mannosamine | intracellular | 3.2.1.-, 3.2.1.183, 5.1.3.14 | PGTDC60_0397 or MetaCyc_GJTB_407_MONOMER | -
UDP-N-acetyl-D-glucosamine 2-epimerase | UDP-N-acetyl-alpha-D-glucosamine(2-) <=> UDP-N-acetyl-alpha-D-mannosamine | intracellular | 5.1.3.14 | PGTDC60_0397 or MetaCyc_GJTB_407_MONOMER | -
Phosphoenolpyruvate:UDP-N-acetyl-D-glucosamine 1-carboxyvinyl-transferase | UDP-N-acetyl-alpha-D-glucosamine(2-) + phosphoenolpyruvate <=> UDP-N-acetyl-3-O-(1-carboxylatovinyl)-alpha-D-glucosamine + phosphate | intracellular | 2.5.1.7 | PGTDC60_2102 or MetaCyc_GJTB_2156_MONOMER | -
N-acetylmuramate 6-phosphate hydro-lyase (N-acetyl-D-glucosamine 6-phosphate forming) | (R)-lactate + N-acetyl-D-glucosamine 6-phosphate <=> N-acetyl-beta-muramate 6-phosphate + H2O | intracellular | 4.2.1.126 | PGTDC60_1109 or MetaCyc_GJTB_1133_MONOMER | -
chitobiose N-acetylglucosaminohydrolase | N,N'-diacetylchitobiose + H2O <=> 2 N-acetyl-D-glucosamine | intracellular | 3.2.1.52 | PGTDC60_0040 or MetaCyc_GJTB_42_MONOMER | -
acetyl-CoA:UDP-2-acetamido-3-amino-2,3-dideoxy-alpha-D-glucuronate 3-N-acetyltransferase | H(+) + CoA + UDP-2,3-diacetamido-2,3-dideoxy-alpha-D-glucuronate <=> acetyl-CoA(4-) + UDP-2-acetamido-3-amino-2,3-dideoxy-alpha-D-glucuronate | intracellular | 2.3.1.201, 2.3.1.- | PGTDC60_0002 | -
N-Acetyl-D-glucosamine-6-phosphate amidohydrolase | H2O + N-acetyl-D-glucosamine 6-phosphate <=> acetate + 2-ammonio-2-deoxy-D-glucopyranose 6-phosphate(1-) | intracellular | 3.5.1.25 | - | -
D-glucosamine-6-phosphate aminohydrolase (ketol isomerizing) | H2O + 2-ammonio-2-deoxy-D-glucopyranose 6-phosphate(1-) <=> NH4(+) + beta-D-fructofuranose 6-phosphate(2-) | intracellular | 3.5.99.6 | PGTDC60_1922 or PGTDC60_2194 or PGTDC60_0004 or MetaCyc_GJTB_1974_MONOMER | -
alpha-D-Glucose 6-phosphate ketol-isomerase | beta-D-fructofuranose 6-phosphate(2-) <=> alpha-D-glucose 6-phosphate(2-) | intracellular | 5.3.1.9 | PGTDC60_2100 or MetaCyc_GJTB_2154_MONOMER | -
ATP:alpha-D-glucose 6-phosphotransferase | H(+) + alpha-D-glucose 6-phosphate(2-) + ADP <=> ATP + alpha-D-glucose | intracellular | 2.7.1.1, 2.7.1.2 | PGTDC60_0564 | -
Polyphosphate:D-glucose 6-phosphotransferase | an oligophosphate + alpha-D-glucose <=> an oligophosphate + alpha-D-glucose 6-phosphate(2-) | intracellular | 2.7.1.63 | PGTDC60_0564 | -
L-glutamine:D-fructose-6-phosphate isomerase (deaminating) | L-glutamine zwitterion + beta-D-fructofuranose 6-phosphate(2-) <=> 2-ammonio-2-deoxy-D-glucopyranose 6-phosphate(1-) + L-glutamate | intracellular | 2.6.1.16 | PGTDC60_0004 or PGTDC60_1922 or PGTDC60_2194 | -

Subsystem: Amino sugar and nucleotide sugar metabolism